synechococcus_standard (Robaina/cgem_galapagos): Cofactor biosynthesis: Folate biosynthesis
Organism: Synechococcus elongatus PCC 7942 = FACHB-805
3 reactions and 1 gene.
The model file names no subsystems; reactions are grouped by the subsystem or pathway that their identifiers have in BiGG, VMH, KEGG or MetaCyc, so a group may be only a fragment of its pathway.

1. Glycolaldehyde dehydrogenase (NADPH utilizing) (GCALDDy)
   Glycolaldehyde + H2O + NADP+ → Glycolate + 2 H+ + NADPH  (cytosol)
   Genes: None [Synpcc7942_0489]

2. 5, 10 methylenetetrahydrofolate reductase NADPH (MTHFR3_1), EC 1.5.1.20
   H+ + 5,10-Methylenetetrahydrofolate + NADPH → 5-Methyltetrahydrofolate + NADP+  (cytosol)
   Genes: None [Synpcc7942_1309]

3. UDP-glucose:tetrahydrobiopterin glucosyltransferase (THBTGT)
   (6R)-5,6,7,8-tetrahydrobiopterin + UDP-glucose → 1-O-(L-erythro-biopterin-2-yl)-a-glucose + H+ + UDP  (cytosol)
   Genes: None [Synpcc7942_1918]